Cardiolipin Biosynthesis CL(16:0/17:0/18:2(9Z,11Z)/i-24:0) (SMP0664342)

Organism: Rattus norvegicus
Category: Metabolite Pathway / Metabolic
Propagated by homology from SMP0223832

Summary:
Cardiolipin (CL) is an important component of the inner mitochondrial membrane where it constitutes about 20% of the total lipid composition. It is essential for the optimal function of numerous enzymes that are involved in mitochondrial energy metabolism (Wikipedia). Cardiolipin biosynthesis occurs mainly in the mitochondria, but there also exists an alternative synthesis route for CDP-diacylglycerol that takes place in the endoplasmic reticulum. This second route may supplement this pathway. All membrane-localized enzymes are coloured dark green in the image. First, dihydroxyacetone phosphate (or glycerone phosphate) from glycolysis is used by the cytosolic enzyme glycerol-3-phosphate dehydrogenase [NAD(+)] to synthesize sn-glycerol 3-phosphate. Second, the mitochondrial outer membrane enzyme glycerol-3-phosphate acyltransferase esterifies an acyl-group to the sn-1 position of sn-glycerol 3-phosphate to form 1-acyl-sn-glycerol 3-phosphate (lysophosphatidic acid or LPA). Third, the enzyme 1-acyl-sn-glycerol-3-phosphate acyltransferase converts LPA into phosphatidic acid (PA or 1,2-diacyl-sn-glycerol 3-phosphate) by esterifying an acyl-group to the sn-2 position of the glycerol backbone. PA is then transferred to the inner mitochondrial membrane to continue cardiolipin synthesis. Fourth, magnesium-dependent phosphatidate cytidylyltransferase catalyzes the conversion of PA into CDP-diacylglycerol. Fifth, CDP-diacylglycerol--glycerol-3-phosphate 3-phosphatidyltransferase synthesizes phosphatidylglycerophosphate (PGP). Sixth, phosphatidylglycerophosphatase and protein-tyrosine phosphatase dephosphorylates PGP to form phosphatidylglycerol (PG). Last, cardiolipin synthase catalyzes the synthesis of cardiolipin by transferring a phosphatidyl group from a second CDP-diacylglycerol to PG. It requires a divalent metal cation cofactor.

References:
PMID 15057822, PMID 22673903, PMID 15489334, PMID 15632090